One subsystem of Path2Models BMID000000140917, a genome-scale metabolic model of Thermococcus onnurineus (strain NA1): 19 reactions and 24 genes.
The model assigns no subsystems; reactions are grouped by the KEGG pathway of their KEGG reaction, so a group may be only a fragment of its pathway. Arrows are two-way because the pipeline did not curate directions.

1. UDP-glucose 4-epimerase, EC 5.1.3.2
   UDP-D-glucose(2-) <=> UDP-alpha-D-galactose  (intracellular)
   Genes: TON_RS04665 [TON_0912] or TON_RS09355 [TON_1836] or MetaCyc_GC7X_940_MONOMER
   KEGG R00291

2. ATP:D-galactose 1-phosphotransferase, EC 2.7.1.6
   H(+) + alpha-D-galactose 1-phosphate(2-) + ADP <=> ATP + D-galactopyranose  (intracellular)
   Genes: TON_RS06475 [TON_1280]
   KEGG R01092

3. UDP-N-acetyl-D-glucosamine 2-epimerase, EC 3.2.1.-, 3.2.1.183, 5.1.3.14
   H2O + UDP-N-acetyl-alpha-D-glucosamine(2-) <=> H(+) + UDP + N-acetyl-alpha-D-mannosamine  (intracellular)
   Genes: wecB [TON_0501] or MetaCyc_GC7X_522_MONOMER
   KEGG R00414

4. UDP-N-acetyl-D-glucosamine 2-epimerase, EC 5.1.3.14
   UDP-N-acetyl-alpha-D-glucosamine(2-) <=> UDP-N-acetyl-alpha-D-mannosamine  (intracellular)
   Genes: wecB [TON_0501] or MetaCyc_GC7X_522_MONOMER
   KEGG R00420

5. UDP-N-acetyl-D-mannosamine:NAD+ 1-oxidoreductase, EC 1.1.1.336
   H2O + 2 NAD(+) + UDP-N-acetyl-alpha-D-mannosamine <=> 3 H(+) + 2 NADH(2-) + UDP-N-acetyl-alpha-D-mannosaminouronate  (intracellular)
   Genes: TON_RS02600 [TON_0502]
   KEGG R03317

6. alpha-D-Glucose 6-phosphate ketol-isomerase, EC 5.3.1.9
   beta-D-fructofuranose 6-phosphate(2-) <=> alpha-D-glucose 6-phosphate(2-)  (intracellular)
   Genes: pgiA [TON_0247] or MetaCyc_GC7X_264_MONOMER
   KEGG R02740

7. alpha-D-Glucose 1-phosphate 1,6-phosphomutase, EC 5.4.2.10, 5.4.2.2, 5.4.2.5, 5.4.2.6, 5.4.2.8
   alpha-D-glucose 6-phosphate(2-) <=> alpha-D-glucose 1-phosphate(2-)  (intracellular)
   Genes: glmM [TON_0244] or MetaCyc_GC7X_261_MONOMER
   KEGG R00959

8. ATP:alpha-D-glucose 6-phosphotransferase, EC 2.7.1.1, 2.7.1.2
   H(+) + alpha-D-glucose 6-phosphate(2-) + ADP <=> ATP + alpha-D-glucose  (intracellular)
   Genes: TON_RS01305 [TON_0246] or pfkC [TON_1012]
   KEGG R01786

9. Polyphosphate:D-glucose 6-phosphotransferase, EC 2.7.1.63
   an oligophosphate + alpha-D-glucose <=> an oligophosphate + alpha-D-glucose 6-phosphate(2-)  (intracellular)
   Genes: TON_RS01305 [TON_0246] or pfkC [TON_1012]
   KEGG R02189

10. D-mannose-6-phosphate aldose-ketose-isomerase, EC 5.3.1.8
   beta-D-fructofuranose 6-phosphate(2-) <=> D-mannopyranose 6-phosphate(2-)  (intracellular)
   Genes: TON_RS01300 [TON_0245] or MetaCyc_GC7X_261_MONOMER or MetaCyc_GC7X_262_MONOMER
   KEGG R00772, R01819

11. D-mannose 6-phosphate 1,6-phosphomutase, EC 5.4.2.8
   alpha-D-mannose 1-phosphate(2-) <=> D-mannopyranose 6-phosphate(2-)  (intracellular)
   Genes: glmM [TON_0244] or MetaCyc_GC7X_207_MONOMER
   KEGG R01818

12. GTP:alpha-D-mannose-1-phosphate guanylyltransferase, EC 2.7.7.13
   H(+) + GTP + alpha-D-mannose 1-phosphate(2-) <=> diphosphate(3-) + GDP-alpha-D-mannose  (intracellular)
   Genes: TON_RS01300 [TON_0245] or TON_RS03395 [TON_0659] or MetaCyc_GC7X_262_MONOMER
   KEGG R00885

13. GDP:D-mannose-1-phosphate guanylyltransferase, EC 2.7.7.22
   H(+) + GDP-alpha-D-mannose + phosphate <=> H(+) + GDP(2-) + alpha-D-mannose 1-phosphate(2-)  (intracellular)
   Genes: TON_RS01300 [TON_0245] or TON_RS03395 [TON_0659] or MetaCyc_GC7X_262_MONOMER
   KEGG R00883

14. UTP:N-acetyl-alpha-D-glucosamine-1-phosphate uridylyltransferase, EC 2.7.7.23
   H(+) + diphosphate(3-) + UDP-N-acetyl-alpha-D-glucosamine(2-) <=> H(+) + UTP (3-) + N-acetyl-alpha-D-glucosamine 1-phosphate(2-)  (intracellular)
   Genes: glmU [TON_0359] or MetaCyc_GC7X_378_MONOMER
   KEGG R00416

15. Acetyl-CoA:D-glucosamine-1-phosphate N-acetyltransferase, EC 2.3.1.157
   H(+) + CoA + N-acetyl-alpha-D-glucosamine 1-phosphate(2-) <=> acetyl-CoA(4-) + alpha-D-glucosamine 1-phosphate(1-)  (intracellular)
   Genes: glmU [TON_0359] or MetaCyc_GC7X_378_MONOMER
   KEGG R05332

16. D-Glucosamine 1-phosphate 1,6-phosphomutase, EC 5.4.2.10, 5.4.2.2
   alpha-D-glucosamine 1-phosphate(1-) <=> 2-ammonio-2-deoxy-D-glucopyranose 6-phosphate(1-)  (intracellular)
   Genes: glmM [TON_1445] or MetaCyc_GC7X_1489_MONOMER
   KEGG R02060

17. L-glutamine:D-fructose-6-phosphate isomerase (deaminating), EC 2.6.1.16
   L-glutamine zwitterion + beta-D-fructofuranose 6-phosphate(2-) <=> 2-ammonio-2-deoxy-D-glucopyranose 6-phosphate(1-) + L-glutamate  (intracellular)
   Genes: glmS [TON_0774] or cobB [TON_0819] or MetaCyc_GC7X_802_MONOMER
   KEGG R00768

18. D-glucosamine-6-phosphate aminohydrolase (ketol isomerizing), EC 3.5.99.6
   H2O + 2-ammonio-2-deoxy-D-glucopyranose 6-phosphate(1-) <=> NH4(+) + beta-D-fructofuranose 6-phosphate(2-)  (intracellular)
   Genes: cobB [TON_0819] or glmS [TON_0774]
   KEGG R00765

19. UTP:beta-L-arabinose-1-phosphate uridylyltransferase, EC 2.7.7.37, 2.7.7.64
   H(+) + diphosphate(3-) + UDP-L-arabinose(2-) <=> H(+) + UTP (3-) + beta-L-arabinose 1-phosphate(2-)  (intracellular)
   Genes: MetaCyc_GC7X_683_MONOMER
   KEGG R03077

Genes: pgiA, MetaCyc_GC7X_264_MONOMER, glmM, MetaCyc_GC7X_261_MONOMER, TON_RS01300, MetaCyc_GC7X_262_MONOMER, MetaCyc_GC7X_207_MONOMER, TON_RS03395, TON_RS04665, TON_RS09355, MetaCyc_GC7X_940_MONOMER, TON_RS06475, glmS, cobB, MetaCyc_GC7X_802_MONOMER, glmU, MetaCyc_GC7X_378_MONOMER, wecB, MetaCyc_GC7X_522_MONOMER, MetaCyc_GC7X_1489_MONOMER, TON_RS02600, TON_RS01305, pfkC, MetaCyc_GC7X_683_MONOMER

Subsystem: Amino sugar and nucleotide sugar metabolism